EMBL GEMs Barnesiella intestinihominis YIT 11860: Pentose phosphate pathway
Organism: Barnesiella intestinihominis YIT 11860
11 reactions and 8 genes.
The model file names no subsystems; reactions are grouped by the subsystem or pathway that their identifiers have in BiGG, VMH, KEGG or MetaCyc, so a group may be only a fragment of its pathway.

reaction | equation | compartment | EC | gene rule | PMID
G6PDH2r: Glucose 6-phosphate dehydrogenase | D-Glucose 6-phosphate + NADP+ <-> 6-phospho-D-glucono-1,5-lactone + H+ + NADPH | cytosol | 1.1.1.49 | zwf | -
PGL: 6-phosphogluconolactonase | 6-phospho-D-glucono-1,5-lactone + H2O -> 6-Phospho-D-gluconate + H+ | cytosol | 3.1.1.31 | WP_083855832.1 | -
GND: Phosphogluconate dehydrogenase | 6-Phospho-D-gluconate + NADP+ -> CO2 + NADPH + D-Ribulose 5-phosphate | cytosol | 1.1.1.44 | gnd | -
RPE: Ribulose 5-phosphate 3-epimerase | D-Ribulose 5-phosphate <-> D-Xylulose 5-phosphate | cytosol | 5.1.3.1 | rpe | -
TKT1: Transketolase | Alpha-D-Ribose 5-phosphate + D-Xylulose 5-phosphate <-> Glyceraldehyde 3-phosphate + Sedoheptulose 7-phosphate | cytosol | 2.2.1.1 | HMPREF9448_RS03105 | -
TKT2: Transketolase | D-Erythrose 4-phosphate + D-Xylulose 5-phosphate <-> D-Fructose 6-phosphate + Glyceraldehyde 3-phosphate | cytosol | 2.2.1.1 | HMPREF9448_RS03105 | -
PFK_3: Phosphofructokinase (s7p) | ATP + Sedoheptulose 7-phosphate -> ADP + H+ + Sedoheptulose 1,7-bisphosphate | cytosol | 2.7.1.11 | pfkA | -
FBA3: Sedoheptulose 1,7-bisphosphate D-glyceraldehyde-3-phosphate-lyase | Sedoheptulose 1,7-bisphosphate <-> Dihydroxyacetone phosphate + D-Erythrose 4-phosphate | cytosol | 4.1.2.13 | - | -
RPI: Ribose-5-phosphate isomerase | Alpha-D-Ribose 5-phosphate <-> D-Ribulose 5-phosphate | cytosol | 5.3.1.6 | rpiB | -
G6PI: Glucose 6 phosphate isomerase | D-Glucose 6-phosphate <-> Beta D glucose 6 phosphate | cytosol | 5.3.1.9 | HMPREF9448_RS03195 | -
G6PBDH: Beta-D-Glucose-6-phosphate NADP+ 1-oxoreductase | NADP+ + Beta D glucose 6 phosphate -> 6-phospho-D-glucono-1,5-lactone + H+ + NADPH | cytosol | 1.1.1.49 | zwf | -